Alanine biosynthesis|Leucine Biosynthesis|Isoleucine degradation|Aminotransferases:Aromatic Pathway and More, A work in progress|Pyruvate Alanine Serine Interconversions|Dehydrogenase complexes|Branched-Chain Amino Acid Biosynthesis|Leucine Degradation and HMG-CoA Metabolism|Methionine Salvage|Branched chain amino acid degradation regulons|Valine degradation in an organism or community that the file does not name
Subsystem of TBhypometabat3180Balanced (celawson87/reverseEcology), a genome-scale metabolic model of an organism or community that the file does not name. It holds 3 reactions and 1 gene.

- 2-Oxoglutarate + L-Leucine ⇌ 4MOP + L-Glutamate in the cytoplasm. L-Leucine:2-oxoglutarate aminotransferase (EC 2.6.1.42, 2.6.1.6, 2.6.1.67), encoded by kb|g.234898.CDS.948.
- 2-Oxoglutarate + L-Isoleucine ⇌ L-Glutamate + 3MOP in the cytoplasm. L-Isoleucine:2-oxoglutarate aminotransferase (EC 2.6.1.42), encoded by kb|g.234898.CDS.948.
- L-Valine + 2-Oxoglutarate ⇌ 3-Methyl-2-oxobutanoate + L-Glutamate in the cytoplasm. L-Valine:2-oxoglutarate aminotransferase (EC 2.6.1.42, 2.6.1.6), encoded by kb|g.234898.CDS.948.